Alanine and aspartate metabolism in Sarcina nov ERR2230135
Subsystem of AGORA2 Sarcina nov ERR2230135, a genome-scale metabolic model of Sarcina nov ERR2230135, version 2.01. It holds 10 reactions and 16 genes.

reaction | equation | compartment | EC | gene rule | PMID
AGTi: Alanine glyoxylate aminotransferase (irreversible) | L-alanine + glyoxylate => Glycine + Pyruvate | cytosol | 2.6.1.44 | unknown gene and ERR2230135.contigs.RAST.CDS.78 | -
ALAD_R: Alanine dehydrogenase (EC 1.4.1.1) | L-alanine + H2O + NAD+ <=> H+ + NADH + Ammonium + Pyruvate | cytosol | 1.4.1.1 | ERR2230135.contigs.RAST.CDS.1395 | -
ALAR: Alanine Racemase | L-alanine <=> D-alanine | cytosol | 5.1.1.1 | ERR2230135.contigs.RAST.CDS.748 | -
ALAALA: D-alanine--D-alanine ligase (EC 6.3.2.4) | 2 D-alanine + ATP => ADP + D-Alanyl-D-alanine + H+ + phosphate | cytosol | 6.3.2.4 | - | -
ARGSL: Argininosuccinate Lyase | N(omega)-(L-Arginino)succinate <=> L-arginine + Fumarate | cytosol | 4.3.2.1 | ERR2230135.contigs.RAST.CDS.1127 | -
ARGSS: Argininosuccinate Synthase | L-aspartate + ATP + L-citrulline => AMP + N(omega)-(L-Arginino)succinate + H+ + Diphosphate | cytosol | 6.3.4.5 | ERR2230135.contigs.RAST.CDS.1128 | -
ASNS2: asparagine synthetase | L-aspartate + ATP + Ammonium => AMP + L-asparagine + H+ + Diphosphate | cytosol | 6.3.1.1 | ERR2230135.contigs.RAST.CDS.2657 or ERR2230135.contigs.RAST.CDS.2064 | -
r0127: L-Asparagine Amidohydrolase / Cyanoamino Acid Metabolism / Nitrogen Metabolism Ec:3.5.1.1 Ec:3.5.1.38 | L-asparagine + H2O => L-aspartate + Ammonium | cytosol | 3.5.1.38 | ERR2230135.contigs.RAST.CDS.1570 | -
ASPT: L-aspartase | L-aspartate => Fumarate + Ammonium | cytosol | 4.3.1.1 | ERR2230135.contigs.RAST.CDS.2357 | -
ASPTA: Aspartate Transaminase | 2-Oxoglutarate + L-aspartate <=> L-glutamate + Oxaloacetate | cytosol | 2.6.1.1 | ERR2230135.contigs.RAST.CDS.1163 or ERR2230135.contigs.RAST.CDS.3161 or ERR2230135.contigs.RAST.CDS.2857 or ERR2230135.contigs.RAST.CDS.1271 or ERR2230135.contigs.RAST.CDS.3450 or ERR2230135.contigs.RAST.CDS.521 or ERR2230135.contigs.RAST.CDS.524 | -

Genes: ERR2230135.contigs.RAST.CDS.78, ERR2230135.contigs.RAST.CDS.1395, ERR2230135.contigs.RAST.CDS.748, ERR2230135.contigs.RAST.CDS.1127, ERR2230135.contigs.RAST.CDS.1128, ERR2230135.contigs.RAST.CDS.2657, ERR2230135.contigs.RAST.CDS.2064, ERR2230135.contigs.RAST.CDS.2357, ERR2230135.contigs.RAST.CDS.1163, ERR2230135.contigs.RAST.CDS.3161, ERR2230135.contigs.RAST.CDS.2857, ERR2230135.contigs.RAST.CDS.1271, ERR2230135.contigs.RAST.CDS.3450, ERR2230135.contigs.RAST.CDS.521, ERR2230135.contigs.RAST.CDS.524, ERR2230135.contigs.RAST.CDS.1570